Pentose and glucuronate interconversions - Erwinia sp. Ejp617
KEGG pathway erj00040
Organism: Erwinia sp. Ejp617 (Prokaryotes > Bacteria > Enterobacteria > Erwinia)
The steps and any description are KEGG's general ones. This genome's genes are matched to them by orthology.
Class: Metabolism > Carbohydrate metabolism

Reactions
  UDP-glucose <=> UDP-glucuronate. UDP-glucose + H2O + 2 NAD+ <=> UDP-glucuronate + 2 NADH + 2 H+ (R00286, EC 1.1.1.22). Catalysed by UDPglucose 6-dehydrogenase: ugd (EJP617_30490).
  Pectate => Digalacturonate. Pectate + H2O <=> Digalacturonate + Pectate (R02360, EC 3.2.1.15). Catalysed by polygalacturonase: pglA (EJP617_32380).
  D-Glucose 1-phosphate => UDP-glucose. UTP + D-Glucose 1-phosphate <=> Diphosphate + UDP-glucose (R00289, EC 2.7.7.9). Catalysed by UTP--glucose-1-phosphate uridylyltransferase: galU (EJP617_30500), galF (EJP617_32990).
  2,5-Dioxopentanoate => 2-Oxoglutarate. 2,5-Dioxopentanoate + NADP+ + H2O <=> 2-Oxoglutarate + NADPH + H+ (R00264, EC 1.2.1.26). Catalysed by 2,5-dioxopentanoate dehydrogenase: EJP617_00500.
  Pectate => D-Galacturonate. Pectate + H2O <=> D-Galacturonate + Pectate (R01982, EC 3.2.1.15). Catalysed by polygalacturonase: pglA.
  D-Ribulose 5-phosphate <=> D-Xylulose 5-phosphate (R01529, EC 5.1.3.1). Catalysed by ribulose-phosphate 3-epimerase: rpe (EJP617_09070).
  D-Ribulose <=> D-Ribulose 5-phosphate. ATP + D-Ribulose <=> ADP + D-Ribulose 5-phosphate (R01526, EC 2.7.1.16). Catalysed by L-ribulokinase: araB (EJP617_28610).
  L-Arabinose <=> L-Ribulose (R01761, EC 5.3.1.4). Catalysed by L-arabinose isomerase: araA (EJP617_28600).
  L-Ribulose <=> L-Ribulose 5-phosphate. ATP + L-Ribulose <=> ADP + L-Ribulose 5-phosphate (R02439, EC 2.7.1.16). Catalysed by L-ribulokinase: araB.
  L-Ribulose 5-phosphate <=> D-Xylulose 5-phosphate (R05850, EC 5.1.3.4). Catalysed by L-ribulose-5-phosphate 4-epimerase: araD (EJP617_30000).
  D-Arabitol <=> D-Xylulose. D-Arabitol + NAD+ <=> D-Xylulose + NADH + H+ (R05604, EC 1.1.1.11). Catalysed by D-arabinitol 4-dehydrogenase: dalD (EJP617_10990).
